One subsystem of OptFlux repository model iJN678, a genome-scale metabolic model of Synechocystis sp. PCC 6803: 27 reactions and 20 genes.

1. carbamoyl-phosphate synthase (glutamine-hydrolysing), EC 6.3.5.5
   2 ATP + H2O + Bicarbonate + L-Glutamine -> 2 ADP + 2 H+ + Phosphate + L-Glutamate + Carbamoyl phosphate  (cytosplasm)
   Genes: sll0370 and sll1498

2. aspartate carbamoyltransferase, EC 2.1.3.2
   L-Aspartate + Carbamoyl phosphate -> H+ + Phosphate + N-Carbamoyl-L-aspartate  (cytosplasm)
   Genes: slr1476

3. dihydroorotase, EC 3.5.2.3
   H2O + (S)-Dihydroorotate <-> H+ + N-Carbamoyl-L-aspartate  (cytosplasm)
   Genes: (sll1018) or (slr0406)

4. Cytosine deaminase, EC 3.5.4.1
   H+ + H2O + Cytosine -> Ammonium + Uracil  (cytosplasm)
   Genes: slr1237

5. uracil phosphoribosyltransferase, EC 2.4.2.9
   5-Phospho-alpha-D-ribose 1-diphosphate + Uracil -> Diphosphate + UMP  (cytosplasm)
   Genes: (sll1035) or (sll0368)

6. UMP kinase, EC 2.7.4.14
   ATP + UMP <-> ADP + UDP  (cytosplasm)
   Genes: sll1249

7. cytidylate kinase (CMP), EC 2.7.4.14
   ATP + CMP <-> ADP + CDP  (cytosplasm)
   Genes: sll1249

8. nucleoside-diphosphate kinase (ATP_CDP), EC 2.7.4.6
   ATP + CDP <-> ADP + CTP  (cytosplasm)
   Genes: sll1852

9. dCTP deaminase, EC 3.5.4.13
   H+ + H2O + CTP -> Ammonium + UTP  (cytosplasm)
   Genes: sll1258

10. CTP synthase (NH3), EC 6.3.4.2
   ATP + Ammonium + UTP -> ADP + 2 H+ + Phosphate + CTP  (cytosplasm)
   Genes: sll1443

11. CTP synthase (glutamine), EC 6.3.4.2
   ATP + H2O + L-Glutamine + UTP -> ADP + 2 H+ + Phosphate + L-Glutamate + CTP  (cytosplasm)
   Genes: sll1443

12. nucleoside-diphosphate kinase (ATP_UDP), EC 2.7.4.6
   ATP + UDP <-> ADP + UTP  (cytosplasm)
   Genes: sll1852

13. ribonucleoside-diphosphate reductase (CDP), EC 1.17.4.1
   CDP + Reduced thioredoxin -> H2O + dCDP + Oxidized thioredoxin  (cytosplasm)
   Genes: slr1164 and slr0591

14. nucleoside-diphosphate kinase (ATP_dCDP), EC 2.7.4.6
   ATP + dCDP <-> ADP + dCTP  (cytosplasm)
   Genes: sll1852

15. dCTP deaminase, EC 3.5.4.13
   H+ + H2O + dCTP -> Ammonium + dUTP  (cytosplasm)
   Genes: sll1258

16. nucleoside-diphosphate kinase (ATP_dUDP), EC 2.7.4.6
   ATP + dUDP <-> ADP + dUTP  (cytosplasm)
   Genes: sll1852

17. thioredoxin reductase (NADPH), EC 1.8.1.9
   H+ + NADPH + Oxidized thioredoxin -> NADP+ + Reduced thioredoxin  (cytosplasm)
   Genes: slr0600

18. ribonucleoside-diphosphate reductase (UDP), EC 1.17.4.1
   UDP + Reduced thioredoxin -> H2O + dUDP + Oxidized thioredoxin  (cytosplasm)
   Genes: slr1164 and slr0591

19. uridylate kinase (dUMP), EC 2.7.4.13, 2.7.4.4, 2.7.4.9
   ATP + dUMP <-> ADP + dUDP  (cytosplasm)
   Genes: slr0379

20. dihydoorotic acid dehydrogenase, EC 1.3.3.1
   O2 + (S)-Dihydroorotate <-> Hydrogen peroxide + Orotate  (cytosplasm)
   Genes: slr1418

21. orotate phosphoribosyltransferase, EC 2.4.2.10
   Diphosphate + Orotidine 5'-phosphate <-> 5-Phospho-alpha-D-ribose 1-diphosphate + Orotate  (cytosplasm)
   Genes: slr0185

22. orotidine-5'-phosphate decarboxylase, EC 4.1.1.23
   H+ + Orotidine 5'-phosphate -> CO2 + UMP  (cytosplasm)
   Genes: sll0838

23. purine-nucleoside phosphorylase (Adenosine), EC 2.4.2.1
   Phosphate + Adenosine <-> Adenine + alpha-D-Ribose 1-phosphate  (cytosplasm)

24. thymidine kinase (ATP_thymidine), EC 2.7.1.21
   ATP + Thymidine -> ADP + H+ + dTMP  (cytosplasm)
   Genes: slr0379

25. dTMP kinase, EC 2.7.4.9
   ATP + dTMP <-> ADP + dTDP  (cytosplasm)
   Genes: slr0379

26. nucleoside-diphosphate kinase (ATP_dTDP), EC 2.7.4.6
   ATP + dTDP <-> ADP + dTTP  (cytosplasm)
   Genes: sll1852

27. thymidylate synthase, EC 2.1.1.148
   5,10-Methylenetetrahydrofolate + dUMP -> 7,8-Dihydrofolate + dTMP  (cytosplasm)
   Genes: sll1635

Genes: slr1476, sll0370, sll1498, slr1237, sll1443, sll1249, sll1258, slr1418, sll1018, slr0406, slr0379, sll1852, sll0838, slr0185, slr1164, slr0591, slr0600, sll1035, sll0368, sll1635

Subsystem: Pyrimidine metabolism